Histidine metabolism in Tistrella mobilis KA081020-065
Subsystem of KBase model GCF_000264455.2, a genome-scale metabolic model of Tistrella mobilis KA081020-065. It holds 16 reactions and 25 genes.
The model file names no subsystems; reactions are grouped by the subsystem or pathway that their identifiers have in BiGG, VMH, KEGG or MetaCyc, so a group may be only a fragment of its pathway.

1. 5-Amino-2-oxopentanoate:2-oxoglutarate aminotransferase (rxn02320_c0), EC 2.6.1.9
   2-Oxoglutarate + L-histidinol-phosphate <-> L-Glutamate + imidazole acetol-phosphate  (cytosol)
   Genes: TMO_RS00730
   KEGG R03243

2. N-Formyl-L-glutamate amidohydrolase (rxn00375_c0), EC 3.5.1.68
   H2O + N-Formyl-L-glutamate <-> L-Glutamate + Formate  (cytosol)
   Genes: TMO_RS03345 and TMO_RS11795
   KEGG R00525

3. 1-(5-phospho-D-ribosyl)-ATP:diphosphate phospho-alpha-D-ribosyl-transferase (rxn00789_c0), EC 2.4.2.17
   ATP + PRPP -> PPi + H+ + Phosphoribosyl-ATP  (cytosol)
   Genes: TMO_RS05040 or TMO_RS04630
   KEGG R01071

4. Phosphoribosyl-ATP pyrophosphohydrolase (rxn02834_c0), EC 3.6.1.31
   H2O + Phosphoribosyl-ATP -> PPi + 2 H+ + Phosphoribosyl-AMP  (cytosol)
   Genes: TMO_RS16945 and TMO_RS16950
   KEGG R04035

5. 1-(5-phospho-D-ribosyl)-AMP 1,6-hydrolase (rxn02835_c0), EC 3.5.4.19
   H2O + Phosphoribosyl-AMP <-> phosphoribosylformiminoaicar-phosphate  (cytosol)
   Genes: TMO_RS16945 and TMO_RS16950
   KEGG R04037

6. N-(5'-Phospho-D-ribosylformimino)-5-amino-1- (5''-phospho-D-ribosyl)-4-imidazolecarboxamide ketol-isomerase (rxn03175_c0), EC 5.3.1.16
   H+ + phosphoribosylformiminoaicar-phosphate <-> phosphoribulosylformimino-AICAR-phosphate  (cytosol)
   Genes: TMO_RS16935
   KEGG R04640

7. Imidazole-glycerol-3-phosphate synthase (rxn03135_c0), EC 2.4.2.-, 4.1.3.-, 4.3.2.10
   L-Glutamine + phosphoribulosylformimino-AICAR-phosphate -> L-Glutamate + 2 H+ + D-erythro-imidazol-glycerol-phosphate + AICAR  (cytosol)
   Genes: TMO_RS16940 and TMO_RS16930
   KEGG R04558

8. D-erythro-1-(Imidazol-4-yl)glycerol 3-phosphate hydro-lyase (rxn02473_c0), EC 4.2.1.19
   D-erythro-imidazol-glycerol-phosphate -> H2O + imidazole acetol-phosphate  (cytosol)
   Genes: TMO_RS16920
   KEGG R03457

9. L-Histidinol-phosphate phosphohydrolase (rxn02160_c0), EC 3.1.3.15
   H2O + L-histidinol-phosphate -> Phosphate + L-Histidinol  (cytosol)
   Genes: TMO_RS16070
   KEGG R03013

10. L-Histidinol:NAD+ oxidoreductase (rxn02159_c0), EC 1.1.1.23
   NAD + L-Histidinol <-> NADH + H+ + L-Histidinal  (cytosol)
   Genes: TMO_RS02245 and TMO_RS05045
   KEGG R03012

11. L-Histidinal:NAD+ oxidoreductase (rxn00863_c0), EC 1.1.1.23
   H2O + NAD + L-Histidinal -> NADH + 2 H+ + L-Histidine  (cytosol)
   Genes: TMO_RS05045 and TMO_RS02245
   KEGG R01163

12. L-histidine ammonia-lyase (urocanate-forming) (rxn00867_c0), EC 4.3.1.3
   L-Histidine -> NH3 + Urocanate  (cytosol)
   Genes: TMO_RS14865 and TMO_RS11800
   KEGG R01168

13. 4,5-Dihydro-4-oxo-5-imidazolepropanoate hydro-lyase (rxn02085_c0), EC 4.2.1.49
   H+ + 4-Imidazolone-5-propanoate <-> H2O + Urocanate  (cytosol)
   Genes: TMO_RS14860
   KEGG R02914

14. 4-imidazolone-5-propanoate amidohydrolase (rxn01642_c0), EC 3.5.2.7
   H2O + H+ + 4-Imidazolone-5-propanoate -> N-Formimino-L-glutamate  (cytosol)
   Genes: TMO_RS11810
   KEGG R02288

15. N-Formimino-L-glutamate iminohydrolase (rxn01640_c0), EC 3.5.3.13
   H2O + N-Formimino-L-glutamate <-> NH3 + N-Formyl-L-glutamate  (cytosol)
   Genes: TMO_RS11805
   KEGG R02286

16. Imidazole acetaldehyde:NAD+ oxidoreductase (rxn02853_c0), EC 1.2.1.3
   H2O + NAD + Imidazole acetaldehyde -> NADH + 2 H+ + 4-Imidazoleacetate  (cytosol)
   Genes: TMO_RS18815 and TMO_RS22830 and TMO_RS05170 and TMO_RS03080 and TMO_RS26225 and TMO_RS05385
   KEGG R04065

Genes: TMO_RS00730, TMO_RS14865, TMO_RS11800, TMO_RS11805, TMO_RS05040, TMO_RS04630, TMO_RS16070, TMO_RS02245, TMO_RS05045, TMO_RS03345, TMO_RS11795, TMO_RS16945, TMO_RS16950, TMO_RS16935, TMO_RS11810, TMO_RS16940, TMO_RS16930, TMO_RS18815, TMO_RS22830, TMO_RS05170, TMO_RS03080, TMO_RS26225, TMO_RS05385, TMO_RS14860, TMO_RS16920